De Novo Triacylglycerol Biosynthesis TG(18:4(6Z,9Z,12Z,15Z)/22:0/24:0) (SMP0076144, PW077160)

Organism: Bos taurus
Category: Metabolite Pathway / Metabolic

Summary
A triglyceride (TG, triacylglycerol, TAG, or triacylglyceride) is an ester derived from glycerol and three fatty acids. Triglycerides are the main constituents of body fat in humans and other animals, as well as vegetable fat. They are also present in the blood to enable the bidirectional transference of adipose fat and blood glucose from the liver, and are a major component of human skin oils (Wikipedia). De novo biosynthesis of triglycerides is also known as the phosphatidic acid pathway, and it is mainly associated with the liver and adipose tissue. All membrane-localized enzymes are coloured dark green in the image. First, dihydroxyacetone phosphate (or glycerone phosphate) from glycolysis is used by the cytosolic enzyme glycerol-3-phosphate dehydrogenase [NAD(+)] to synthesize sn-glycerol 3-phosphate. Second, the mitochondrial outer membrane enzyme glycerol-3-phosphate acyltransferase esterifies an acyl-group to the sn-1 position of sn-glycerol 3-phosphate to form 1-acyl-sn-glycerol 3-phosphate (lysophosphatidic acid or LPA). The next three steps are localized to the endoplasmic reticulum membrane. The enzyme 1-acyl-sn-glycerol-3-phosphate acyltransferase converts LPA into phosphatidic acid (1,2-diacyl-sn-glycerol 3-phosphate) by esterifying an acyl-group to the sn-2 position of the glycerol backbone. Next, magnesium-dependent phosphatidate phosphatase catalyzes the conversion of phosphatidic acid into diacylglycerol. Last, the enzyme diacylglycerol O-acyltransferase synthesizes triacylglycerol from diacylglycerol and a fatty acyl-CoA.

Reactions and transport
1. NADH + Dihydroxyacetone phosphate + Hydrogen Ion => NAD + Glycerol 3-phosphate; catalyst: Glycerol-3-phosphate dehydrogenase [NAD(+)], cytoplasmic (GPD1)
2. Glycerol 3-phosphate + Stearidonoyl-CoA => Coenzyme A + LPA(18:4(6Z,9Z,12Z,15Z)/0:0); catalyst: Dihydroxyacetone phosphate acyltransferase (GNPAT)
3. Transport: LPA(18:4(6Z,9Z,12Z,15Z)/0:0) [Mitochondrial Outer Membrane] => LPA(18:4(6Z,9Z,12Z,15Z)/0:0) [Endoplasmic Reticulum Membrane]
4. Docosanoyl-CoA + LPA(18:4(6Z,9Z,12Z,15Z)/0:0) => Coenzyme A + PA(18:4(6Z,9Z,12Z,15Z)/22:0); catalyst: 1-acyl-sn-glycerol-3-phosphate acyltransferase alpha (AGPAT1)
5. Water + PA(18:4(6Z,9Z,12Z,15Z)/22:0) => DG(18:4(6Z,9Z,12Z,15Z)/22:0/0:0) + Phosphate; catalyst: Lipin 1 (LPIN1)
6. DG(18:4(6Z,9Z,12Z,15Z)/22:0/0:0) + Tetracosanoyl-CoA => Coenzyme A + TG(18:4(6Z,9Z,12Z,15Z)/22:0/24:0); catalyst: Diacylglycerol O-acyltransferase 1 (DGAT1)

Linked pathways
Glycolysis via Dihydroxyacetone phosphate

Proteins
Glycerol-3-phosphate dehydrogenase [NAD(+)], cytoplasmic (GPD1, Q5EA88); Dihydroxyacetone phosphate acyltransferase (GNPAT, A4IF87); Lipin 1 (LPIN1, E1BPE8); Diacylglycerol O-acyltransferase 1 (DGAT1, Q8MK44); 1-acyl-sn-glycerol-3-phosphate acyltransferase alpha (AGPAT1, Q95JH2)

Metabolites
Coenzyme A; DG(18:4(6Z,9Z,12Z,15Z)/22:0/0:0); Dihydroxyacetone phosphate; Docosanoyl-CoA; Glycerol 3-phosphate; Hydrogen Ion; LPA(18:4(6Z,9Z,12Z,15Z)/0:0); NAD; NADH; PA(18:4(6Z,9Z,12Z,15Z)/22:0); Phosphate; Stearidonoyl-CoA; TG(18:4(6Z,9Z,12Z,15Z)/22:0/24:0); Tetracosanoyl-CoA; Water

References
PMID 8944226, PMID 16305752, PMID 11860120, PMID 19393038, PMID 11827942, PMID 12077321